EMBL GEMs Bacteroides vulgatus ATCC 8482: Mannan Metabolism
Organism: Bacteroides vulgatus ATCC 8482
3 reactions and 1 gene.
The model file names no subsystems; reactions are grouped by the subsystem or pathway that their identifiers have in BiGG, VMH, KEGG or MetaCyc, so a group may be only a fragment of its pathway.

reaction | equation | compartment | EC | gene rule | PMID
Mannase | H2O + Mannotetraose → D-Mannose + Mannotriose (beta-1,4) | cytosol | - | BVU_RS20750 [WP_012056032_1] | -
Mannase | H2O + Mannotriose (beta-1,4) → D-Mannose + Mannobiose (beta-1,4) | cytosol | - | BVU_RS20750 [WP_012056032_1] | -
Mannase | H2O + Mannobiose (beta-1,4) → 2 D-Mannose | cytosol | - | BVU_RS20750 [WP_012056032_1] | -